Cardiolipin Biosynthesis CL(14:0/21:0/22:0/a-25:0) (SMP0202445)

Organism: Homo sapiens
Category: Metabolic

Description:
Cardiolipin (CL) is an important component of the inner mitochondrial membrane where it constitutes about 20% of the total lipid composition. It is essential for the optimal function of numerous enzymes that are involved in mitochondrial energy metabolism (Wikipedia). Cardiolipin biosynthesis occurs mainly in the mitochondria, but there also exists an alternative synthesis route for CDP-diacylglycerol that takes place in the endoplasmic reticulum. This second route may supplement this pathway. All membrane-localized enzymes are coloured dark green in the image. First, dihydroxyacetone phosphate (or glycerone phosphate) from glycolysis is used by the cytosolic enzyme glycerol-3-phosphate dehydrogenase [NAD(+)] to synthesize sn-glycerol 3-phosphate. Second, the mitochondrial outer membrane enzyme glycerol-3-phosphate acyltransferase esterifies an acyl-group to the sn-1 position of sn-glycerol 3-phosphate to form 1-acyl-sn-glycerol 3-phosphate (lysophosphatidic acid or LPA). Third, the enzyme 1-acyl-sn-glycerol-3-phosphate acyltransferase converts LPA into phosphatidic acid (PA or 1,2-diacyl-sn-glycerol 3-phosphate) by esterifying an acyl-group to the sn-2 position of the glycerol backbone. PA is then transferred to the inner mitochondrial membrane to continue cardiolipin synthesis. Fourth, magnesium-dependent phosphatidate cytidylyltransferase catalyzes the conversion of PA into CDP-diacylglycerol. Fifth, CDP-diacylglycerol--glycerol-3-phosphate 3-phosphatidyltransferase synthesizes phosphatidylglycerophosphate (PGP). Sixth, phosphatidylglycerophosphatase and protein-tyrosine phosphatase dephosphorylates PGP to form phosphatidylglycerol (PG). Last, cardiolipin synthase catalyzes the synthesis of cardiolipin by transferring a phosphatidyl group from a second CDP-diacylglycerol to PG. It requires a divalent metal cation cofactor.

References:
PMID 16678169, PMID 21173190, PMID 22409430, PMID 18238778, PMID 16460752, PMID 24549054, PMID 7772607, PMID 14702039, PMID 17974005